Path2Models BMID000000142727: Cyanoamino acid metabolism
Organism: Streptococcus thermophilus JIM 8232
3 reactions and 4 genes.
The model assigns no subsystems; reactions are grouped by the KEGG pathway of their KEGG reaction, so a group may be only a fragment of its pathway. Arrows are two-way because the pipeline did not curate directions.

reaction | equation | compartment | EC | gene rule | PMID
MNXR2619_i: 5,10-Methylenetetrahydrofolate:glycine hydroxymethyltransferase | (6R)-5,10-methylenetetrahydrofolate + H2O + glycine ⇌ L-serine + (6S)-5,6,7,8-tetrahydrofolate | intracellular | 2.1.2.1 | STH8232_0947 or STH8232_0949 | -
MNXR844_i: L-aspartate:ammonia ligase (AMP-forming) | H(+) + diphosphate(3-) + AMP + L-asparagine zwitterion ⇌ NH4(+) + ATP + L-aspartate(1-) | intracellular | 6.3.1.1, 6.3.5.4 | STH8232_0486 or STH8232_1986 | -
MNXR842_i: L-Asparagine amidohydrolase | NH4(+) + L-aspartate(1-) ⇌ L-asparagine zwitterion + H2O | intracellular | 3.5.1.1, 3.5.1.38, 3.5.5.4 | STH8232_1986 or STH8232_0486 | -